Cardiolipin Biosynthesis CL(20:2(11Z,14Z)/14:0/18:2(9Z,12Z)/18:2(9Z,12Z)) (PW230641)

Organism: Homo sapiens
Category: Metabolic

Description
Cardiolipin (CL) is an important component of the inner mitochondrial membrane where it constitutes about 20% of the total lipid composition. It is essential for the optimal function of numerous enzymes that are involved in mitochondrial energy metabolism (Wikipedia). Cardiolipin biosynthesis occurs mainly in the mitochondria, but there also exists an alternative synthesis route for CDP-diacylglycerol that takes place in the endoplasmic reticulum. This second route may supplement this pathway. All membrane-localized enzymes are coloured dark green in the image. First, dihydroxyacetone phosphate (or glycerone phosphate) from glycolysis is used by the cytosolic enzyme glycerol-3-phosphate dehydrogenase [NAD(+)] to synthesize sn-glycerol 3-phosphate. Second, the mitochondrial outer membrane enzyme glycerol-3-phosphate acyltransferase esterifies an acyl-group to the sn-1 position of sn-glycerol 3-phosphate to form 1-acyl-sn-glycerol 3-phosphate (lysophosphatidic acid or LPA). Third, the enzyme 1-acyl-sn-glycerol-3-phosphate acyltransferase converts LPA into phosphatidic acid (PA or 1,2-diacyl-sn-glycerol 3-phosphate) by esterifying an acyl-group to the sn-2 position of the glycerol backbone. PA is then transferred to the inner mitochondrial membrane to continue cardiolipin synthesis. Fourth, magnesium-dependent phosphatidate cytidylyltransferase catalyzes the conversion of PA into CDP-diacylglycerol. Fifth, CDP-diacylglycerol--glycerol-3-phosphate 3-phosphatidyltransferase synthesizes phosphatidylglycerophosphate (PGP). Sixth, phosphatidylglycerophosphatase and protein-tyrosine phosphatase dephosphorylates PGP to form phosphatidylglycerol (PG). Last, cardiolipin synthase catalyzes the synthesis of cardiolipin by transferring a phosphatidyl group from a second CDP-diacylglycerol to PG. It requires a divalent metal cation cofactor.

Proteins
Glycerol-3-phosphate dehydrogenase [NAD(+)], cytoplasmic (GPD1, P21695); 1-Acyl-sn-glycerol-3-phosphate acyltransferase epsilon (AGPAT5, Q9NUQ2); Phosphatidate cytidylyltransferase 2 (CDS2, O95674); CDP-diacylglycerol--glycerol-3-phosphate 3-phosphatidyltransferase, mitochondrial (PGS1, Q32NB8); Phosphatidylglycerophosphatase and protein-tyrosine phosphatase 1 (PTPMT1, Q8WUK0); Cardiolipin synthase (CRLS1, Q9UJA2); Glycerol-3-phosphate acyltransferase

Genes in the diagram
GPAM

Metabolites
CDP-DG(18:2(9Z,12Z)/18:2(9Z,12Z)); Coenzyme A; Cytidine monophosphate; Cytidine triphosphate; Dihydroxyacetone phosphate; Eicosadienoyl-CoA; Glycerol 3-phosphate; Hydrogen Ion; LysoPA(20:2(11Z,14Z)/0:0); NAD; NADH; PA(20:2(11Z,14Z)/14:0); PG(16:0/16:0); Phosphate; Pyrophosphate; Tetradecanoyl-CoA ; Water

Reactions among these elements
1. Dihydroxyacetone phosphate + NADH => Glycerol 3-phosphate + NAD; enzyme: Glycerol-3-phosphate dehydrogenase [NAD(+)], cytoplasmic (GPD1)
2. Eicosadienoyl-CoA + Glycerol 3-phosphate => Coenzyme A + LysoPA(20:2(11Z,14Z)/0:0); enzyme: Glycerol-3-phosphate acyltransferase (GPAM)

References
PMID 16678169, PMID 21173190, PMID 22409430, PMID 18238778